Thiamine metabolism in Streptococcus agalactiae GB00555
Subsystem of AGORA2 Streptococcus agalactiae GB00555, a genome-scale metabolic model of Streptococcus agalactiae GB00555, version 2.01. It holds 10 reactions and 18 genes.

1. tRNA uracil 4-sulfurtransferase (THII)
   Adenylyl-[ThiS protein] + S-sulfanylcysteine-[IscS protein] + Nicotinamide adenine dinucleotide phosphate - reduced <-> AMP + HS-[IscS protein] + Nicotinamide adenine dinucleotide phosphate + Thiocarboxy-[ThiS protein]  (cytosol)
   Genes: 1154919.3.857_21.peg

2. thiazole phosphate synthesis (THZPSN)
   ATP + L-cysteine + 1-deoxy-D-xylulose 5-phosphate + L-tyrosine -> 4-Hydroxy-benzyl alcohol + 4-Methyl-5-(2-phosphoethyl)-thiazole + L-alanine + AMP + Carbon dioxide + Water + proton + Diphosphate  (cytosol)
   Genes: unknown genes and (WP_000639603.1 or WP_000638895.1 or WP_000173347.1 or SAG0328_RS115335 or WP_000863501.1) and unknown gene

3. thiamine-phosphate diphosphorylase (TMPPP), EC 2.5.1.3
   2-Methyl-4-amino-5-hydroxymethylpyrimidine diphosphate + 4-Methyl-5-(2-phosphoethyl)-thiazole + proton -> Diphosphate + Thiamin monophosphate  (cytosol)
   Genes: SAG0328_RS119290

4. thiamine-phosphate kinase (TMPK), EC 2.7.4.16
   ATP + Thiamin monophosphate -> ADP + Thiamine diphosphate  (cytosol)
   Genes: SAG0328_RS117225 or WP_000241520.1

5. Thiamine-phosphate diphosphorylase (TMPPP_1)
   2-Methyl-4-amino-5-hydroxymethylpyrimidine diphosphate + 4-Methyl-5-[2-(phosphonooxy)ethyl]-1,3-thiazole-2-carboxylate + 2 proton <-> Carbon dioxide + Diphosphate + Thiamin monophosphate  (cytosol)
   Genes: 1154919.3.375_5.peg

6. Thiamin Pyrophosphokinase (Ec 2.7.6.2) (TMDPK)
   ATP + Thiamin -> AMP + proton + Thiamine diphosphate  (cytosol)
   Genes: SAG0328_RS111700

7. thiaminase (TMN), EC 3.5.99.2
   Water + Thiamin -> 4-Amino-5-hydroxymethyl-2-methylpyrimidine + 4-Methyl-5-(2-hydroxyethyl)-thiazole + proton  (cytosol)
   Genes: SAG0328_RS0110705 or (SAG0328_RS119485 or WP_001263956.1)

8. hydroxymethylpyrimidine kinase (ATP) (HMPK1), EC 2.7.1.49
   4-Amino-5-hydroxymethyl-2-methylpyrimidine + ATP -> 4-Amino-2-methyl-5-phosphomethylpyrimidine + ADP + proton  (cytosol)
   Genes: SAG0328_RS119300

9. phosphomethylpyrimidine kinase (PMPK), EC 2.7.4.7
   4-Amino-2-methyl-5-phosphomethylpyrimidine + ATP -> 2-Methyl-4-amino-5-hydroxymethylpyrimidine diphosphate + ADP  (cytosol)
   Genes: 1154919.3.373_18.peg

10. hydroxyethylthiazole kinase (HETZK), EC 2.7.1.50
   4-Methyl-5-(2-hydroxyethyl)-thiazole + ATP -> 4-Methyl-5-(2-phosphoethyl)-thiazole + ADP + proton  (cytosol)
   Genes: WP_000280417.1 or SAG0328_RS119295